A KEGG organism pathway
Organism: Corynebacterium pseudotuberculosis P54B96 (Prokaryotes > Bacteria > Actinomycetota > Corynebacterium)
Derived from the reference map by orthology, which does not show that the pathway is active here.

Reaction sequence 1:
1. UDP => dUDP. dUDP + Thioredoxin disulfide + H2O <=> Thioredoxin + UDP (R02018, EC 1.17.4.1). Catalysed by ribonucleoside-diphosphate reductase alpha chain: nrdE (CpP54B96_1702); ribonucleoside-diphosphate reductase beta chain: nrdF2 (CpP54B96_1699), nrdF (CpP54B96_1755).
2. dUDP <=> dUTP. ATP + dUDP <=> ADP + dUTP (R02331, EC 2.7.4.6). Catalysed by nucleoside-diphosphate kinase: ndk (CpP54B96_1617).
3. dUTP => dUMP. dUTP + H2O <=> dUMP + Diphosphate (R02100, EC 3.6.1.23). Catalysed by dUTP diphosphatase: dut (CpP54B96_1223).
4. dUMP => dTMP. dUMP + 5,10-Methylenetetrahydrofolate <=> Dihydrofolate + dTMP (R02101, EC 2.1.1.45). Catalysed by thymidylate synthase: thyA (CpP54B96_0643). Alternatively: 5,10-Methylenetetrahydrofolate + dUMP + NADPH + H+ <=> Tetrahydrofolate + dTMP + NADP+ (R06613, EC 2.1.1.148). Catalysed by thymidylate synthase (FAD): thyX (CpP54B96_1288).
5. dTMP => dTDP. ATP + dTMP <=> ADP + dTDP (R02094, EC 2.7.4.9). Catalysed by dTMP kinase: tmk (CpP54B96_0521).
6. dTDP <=> dTTP. ATP + dTDP <=> ADP + dTTP (R02093, EC 2.7.4.6). Catalysed by nucleoside-diphosphate kinase: ndk.

Reaction sequence 2:
1. ADP => dADP. dADP + Thioredoxin disulfide + H2O <=> Thioredoxin + ADP (R02017, EC 1.17.4.1). Catalysed by ribonucleoside-diphosphate reductase alpha chain: nrdE; ribonucleoside-diphosphate reductase beta chain: nrdF2, nrdF.
2. dADP => dATP. ATP + dADP <=> ADP + dATP (R01137, EC 2.7.4.6). Catalysed by nucleoside-diphosphate kinase: ndk.
3. New starting compound: GDP => dGDP. dGDP + Thioredoxin disulfide + H2O <=> GDP + Thioredoxin (R02019, EC 1.17.4.1). Catalysed by ribonucleoside-diphosphate reductase alpha chain: nrdE; ribonucleoside-diphosphate reductase beta chain: nrdF2, nrdF.
4. dGDP => dGTP. ATP + dGDP <=> ADP + dGTP (R01857, EC 2.7.4.6). Catalysed by nucleoside-diphosphate kinase: ndk.
5. New starting compound: CDP => dCDP. dCDP + Thioredoxin disulfide + H2O <=> Thioredoxin + CDP (R02024, EC 1.17.4.1). Catalysed by ribonucleoside-diphosphate reductase alpha chain: nrdE; ribonucleoside-diphosphate reductase beta chain: nrdF2, nrdF.
6. dCDP <=> dCTP. ATP + dCDP <=> ADP + dCTP (R02326, EC 2.7.4.6). Catalysed by nucleoside-diphosphate kinase: ndk.
7. New starting compound: UDP => dUDP. Reaction R02018 (nrdE, nrdF2, nrdF), as in step 1 of reaction sequence 1.
8. dUDP <=> dUTP. Reaction R02331 (ndk), as in step 2 of reaction sequence 1.

Reaction sequence 3:
1. L-Glutamine => Carbamoyl phosphate. 2 ATP + L-Glutamine + HCO3- + H2O <=> 2 ADP + Orthophosphate + L-Glutamate + Carbamoyl phosphate (R00575, EC 6.3.5.5). Catalysed by carbamoyl-phosphate synthase large subunit: carB (CpP54B96_1148); carbamoyl-phosphate synthase small subunit: carA (CpP54B96_1149).
2. Carbamoyl phosphate => N-Carbamoyl-L-aspartate. Carbamoyl phosphate + L-Aspartate <=> Orthophosphate + N-Carbamoyl-L-aspartate (R01397, EC 2.1.3.2). Catalysed by aspartate carbamoyltransferase catalytic subunit: pyrB (CpP54B96_1151).
3. N-Carbamoyl-L-aspartate <=> (S)-Dihydroorotate. (S)-Dihydroorotate + H2O <=> N-Carbamoyl-L-aspartate (R01993, EC 3.5.2.3). Catalysed by dihydroorotase: pyrC (CpP54B96_1150).
4. (S)-Dihydroorotate <=> Orotate. (S)-Dihydroorotate + Quinone <=> Orotate + Hydroquinone (R01868, EC 1.3.5.2). Catalysed by dihydroorotate dehydrogenase: pyrD (CpP54B96_1072).
5. Orotate + 5-Phospho-alpha-D-ribose 1-diphosphate <=> Orotidine 5'-phosphate. Orotidine 5'-phosphate + Diphosphate <=> Orotate + 5-Phospho-alpha-D-ribose 1-diphosphate (R01870, EC 2.4.2.10). Catalysed by orotate phosphoribosyltransferase: pyrE (CpP54B96_1894).
6. Orotidine 5'-phosphate => UMP. Orotidine 5'-phosphate <=> UMP + CO2 (R00965, EC 4.1.1.23). Catalysed by orotidine-5'-phosphate decarboxylase: pyrF (CpP54B96_1147).

Reaction sequence 4 (genes listed for only part of it):
1. UMP <=> UDP. ATP + UMP <=> ADP + UDP (R00158, EC 2.7.4.22). Catalysed by uridylate kinase: pyrH (CpP54B96_1330).
2. UDP <=> UTP. ATP + UDP <=> ADP + UTP (R00156, EC 2.7.4.6). Catalysed by nucleoside-diphosphate kinase: ndk.
3. UTP => CTP. Reaction R00571 or R00573. No gene is listed for this step.
4. CTP <=> CDP. ATP + CDP <=> ADP + CTP (R00570, EC 2.7.4.6). Catalysed by nucleoside-diphosphate kinase: ndk.

Further reactions:
- Uracil => UMP. UMP + Diphosphate <=> Uracil + 5-Phospho-alpha-D-ribose 1-diphosphate (R00966, EC 2.4.2.9). Catalysed by uracil phosphoribosyltransferase: upp (CpP54B96_0475); pyrimidine operon attenuation protein / uracil phosphoribosyltransferase: pyrR (CpP54B96_1152).
- UMP => Uridine. UMP + H2O <=> Uridine + Orthophosphate (R00963, EC 3.1.3.5). Catalysed by 5'-nucleotidase: CpP54B96_1528.
- Uridine => Uracil. Uridine + H2O <=> Uracil + D-Ribose (R01080, EC 3.2.2.3). Catalysed by inosine/uridine nucleosidase: iunH2 (CpP54B96_1804).
- dUMP => dUDP. ATP + dUMP <=> ADP + dUDP (R02098, EC 2.7.4.9). Catalysed by dTMP kinase: tmk.
- dUMP => Deoxyuridine. dUMP + H2O <=> Deoxyuridine + Orthophosphate (R02102, EC 3.1.3.5). Catalysed by 5'-nucleotidase: CpP54B96_1528.
- Deoxyuridine <=> Uracil. Deoxyuridine + Orthophosphate <=> Uracil + 2-Deoxy-D-ribose 1-phosphate (R02484, EC 2.4.2.4). Catalysed by thymidine phosphorylase: deoA (CpP54B96_2022).
- dTMP => Thymidine. dTMP + H2O <=> Thymidine + Orthophosphate (R01569, EC 3.1.3.5). Catalysed by 5'-nucleotidase: CpP54B96_1528.
- Thymidine <=> Thymine + 2-Deoxy-D-ribose 1-phosphate. Thymidine + Orthophosphate <=> Thymine + 2-Deoxy-D-ribose 1-phosphate (R01570, EC 2.4.2.4). Catalysed by thymidine phosphorylase: deoA.
- dTTP => dTMP. dTTP + H2O <=> dTMP + Diphosphate (R11323, EC 3.6.1.-). Catalysed by nucleoside triphosphate pyrophosphatase: maf (CpP54B96_0489).
- UTP => UMP. UTP + H2O <=> UMP + Diphosphate (R00662, EC 3.6.1.-). Catalysed by nucleoside triphosphate pyrophosphatase: maf.
- UTP => dUTP. UTP + Formate <=> dUTP + CO2 + H2O (R11635, EC 1.1.98.6). Catalysed by ribonucleoside-triphosphate reductase (formate): nrdD (CpP54B96_0335).
- CTP => CMP. CTP + H2O <=> CMP + Diphosphate (R00515, EC 3.6.1.-). Catalysed by nucleoside triphosphate pyrophosphatase: maf.
- CMP => Cytidine. CMP + H2O <=> Cytidine + Orthophosphate (R00511, EC 3.1.3.5). Catalysed by 5'-nucleotidase: CpP54B96_1528.
- CMP <=> CDP. ATP + CMP <=> ADP + CDP (R00512, EC 2.7.4.25). Catalysed by CMP/dCMP kinase: cmk (CpP54B96_0992).
- dCMP => Deoxycytidine. dCMP + H2O <=> Deoxycytidine + Orthophosphate (R01664, EC 3.1.3.5). Catalysed by 5'-nucleotidase: CpP54B96_1528.
- dCMP <=> dCDP. ATP + dCMP <=> ADP + dCDP (R01665, EC 2.7.4.25). Catalysed by CMP/dCMP kinase: cmk.
- 2'-Deoxy-5-hydroxymethylcytidine-5'-diphosphate => 2'-Deoxy-5-hydroxymethylcytidine-5'-triphosphate. 2'-Deoxy-5-hydroxymethylcytidine-5'-diphosphate + ATP <=> 2'-Deoxy-5-hydroxymethylcytidine-5'-triphosphate + ADP (R00139, EC 2.7.4.6). Catalysed by nucleoside-diphosphate kinase: ndk.
- Deoxycytidine => Deoxyuridine. Deoxycytidine + H2O <=> Deoxyuridine + Ammonia (R02485, EC 3.5.4.5). Catalysed by cytidine deaminase: cdd (CpP54B96_2021).
- dCTP => dUTP. dCTP + H2O <=> dUTP + Ammonia (R02325, EC 3.5.4.13). Catalysed by dCTP deaminase: dcd (CpP54B96_1963).
- Cytidine => Uridine. Cytidine + H2O <=> Uridine + Ammonia (R01878, EC 3.5.4.5). Catalysed by cytidine deaminase: cdd.
- CTP => dCTP. CTP + Formate <=> dCTP + CO2 + H2O (R11636, EC 1.1.98.6). Catalysed by ribonucleoside-triphosphate reductase (formate): nrdD.

Name of this pathway: Pyrimidine metabolism - Corynebacterium pseudotuberculosis P54B96
KEGG pathway cpp00240
Class: Metabolism > Nucleotide metabolism

Modules complete in this genome:
- Deoxyribonucleotide biosynthesis, ADP/GDP/CDP/UDP => dATP/dGTP/dCTP/dUTP (M00053)
- Pyrimidine deoxyribonucleotide biosynthesis, UDP => dTTP (M00938)
